Nicotinate and nicotinamide metabolism in an organism or community that the file does not name
Subsystem of JX_bin_13_pep (JianfengLiu1/Biohydrogen_GEMs_iMeta), a genome-scale metabolic model of an organism or community that the file does not name. It holds 3 reactions and 2 genes.
The model file names no subsystems; reactions are grouped by the subsystem or pathway that their identifiers have in BiGG, VMH, KEGG or MetaCyc, so a group may be only a fragment of its pathway.

reaction | equation | compartment | EC | gene rule | PMID
L-aspartate oxidase | L-Aspartate + NAD+ -> 2 H+ + Iminoaspartate + NADH | cytosol | 1.4.1.21 | JX_bin_13_GM000480 | -
L-aspartate oxidase | L-Aspartate + NADP+ -> 2 H+ + Iminoaspartate + NADPH | cytosol | 1.4.1.21 | JX_bin_13_GM000480 | -
NAPRTase (rev) | H+ + Nicotinate + 5-Phospho-alpha-D-ribose 1-diphosphate <-> Nicotinate D-ribonucleotide + Diphosphate | cytosol | 2.4.2.11 | JX_bin_13_GM000691 | -

Genes: JX_bin_13_GM000480, JX_bin_13_GM000691